Lactobacillus senmaizukei DSM 21775 = NBRC 103853 (Tjmoutinho/Lactobacillus): Lysine biosynthesis
Organism: Levilactobacillus senmaizukei DSM 21775 = NBRC 103853
3 reactions.
The model file names no subsystems; reactions are grouped by the subsystem or pathway that their identifiers have in BiGG, VMH, KEGG or MetaCyc, so a group may be only a fragment of its pathway.

1. rxn03012 (rxn03012_c), EC 3.5.99.-
   L-2-Amino-6-oxopimelate -> H2O + H+ + tetrahydrodipicolinate  (cytosol)

2. UDP-N-acetylmuramoyl-L-alanyl-D-glutamate:(L)-meso-2,6-diaminoheptanedioate gamma-ligase (ADP-forming) (rxn02011_c), EC 6.3.2.13
   ATP + meso-2,6-Diaminopimelate + UDP-N-acetylmuramoyl-L-alanyl-D-glutamate -> ADP + Phosphate + H+ + UDP-N-acetylmuramoyl-L-alanyl-D-gamma-glutamyl-meso-2-6-diaminopimelate  (cytosol)

3. UDP-N-acetylmuramoyl-L-alanyl-D-glutamyl-meso-2,6-diaminoheptanedioate:D-alanyl-D-alanine ligase(ADP-forming) (rxn03164_c), EC 6.3.2.10, 6.3.2.15
   ATP + Ala-Ala + UDP-N-acetylmuramoyl-L-alanyl-D-gamma-glutamyl-meso-2-6-diaminopimelate -> ADP + Phosphate + H+ + UDP-N-acetylmuramoyl-L-alanyl-D-glutamyl-6-carboxy-L-lysyl-D-alanyl- D-alanine  (cytosol)